# Carbon fixation pathways in prokaryotes - Alteromonas sp. B31-7
KEGG pathway altb00720
Organism: Alteromonas sp. B31-7 (Prokaryotes > Bacteria > other Gammaproteobacteria > Alteromonas)
The steps and any description are KEGG's general ones. This genome's genes are matched to them by orthology.
Only part of this genome's gene assignments is listed here.
Class: Metabolism > Energy metabolism

Carbon fixation is an important pathway for autotrophs living in various environments. Plants and cyanobacteria fix CO2 as organic compounds using solar energy mainly by the reductive pentose phosphate cycle (also called Calvin cycle, Calvin-Benson cycle, or Calvin-Benson-Bassham cycle). There are, at least, five additional carbon fixation pathways known to exist in autotrophic bacteria and archaea, which differ in reducing compounds, energy source, and oxygen sensitivity of enzymes. (i) The reductive citric acid cycle (Arnon-Buchanan cycle) is found in microaerophiles and anaerobes, such as green sulfur bacteria. In one complete turn of this cycle, four molecules of CO2 are fixed by the enzymes that are sensitive to oxygen, resulting in the production of one molecule of oxaloacetate, which is itself an intermediate of the cycle. (ii) The reductive acetyl-CoA pathway (Wood-Ljungdahl pathway) is found in strictly anaerobic bacteria and archaea (Proteobacteria, Planctomycetes, Spirochaetes, and Euryarchaeota), some of which are methane-forming. A bifunctional enzyme, carbon monoxide dehydrogenase/acetyl-CoA synthase, catalyzes the reactions from CO2 to CO and from CO2 to a methyl group, and then to generate acetyl-CoA. (iii) The 3-hydroxypropionate bicycle is found in some green non-sulphur bacteria of the family Chloroflexaceae. In one complete turn of this bicycle, three molecules of bicarbonate are converted into one molecule of pyruvate. In addition, this bicycle provides the secondary benefit of useful intermediates for biosynthesis: acetyl-CoA, glyoxylate, and succinyl-CoA. (iv) The hydroxypropionate-hydroxybutyrate cycle is found in aerobic Crenarchaeota, Acidianus, Metallosphaera, and Sulfolobales. Some of the intermediates and the carboxylation reactions are the same as in the 3-hydroxypropionate bicycle. One complete turn of this cycle generates two molecules of acetyl-CoA, one of which is reutilized in the the cycle and the other is removed for cell material biosynthesis. (v) The dicarboxylate-hydroxybutyrate cycle was named after its intermediates: succinate (a kind of dicarboxylate) and hydroxybutyrate. This cycle has been found only in Ignicoccus hospitals, a strictly anaerobic hyperthermophilic archaea. Recent genome study suggests that this cycle may exist in Desulfurococcales (to which Ignicoccus belongs) and Thermoproteales (a taxon close to the origin of archaea). The first half of the cycle, from acetyl-CoA to succinate-CoA, corresponds to the reductive citric acid cycle and the latter half of the cycle, from succinate-CoA to two molecules of acetyl-CoA, corresponds to the hydroxypropionate-hydroxybutyrate cycle.

## Phosphate acetyltransferase-acetate kinase pathway, acetyl-CoA => acetate (module M00579, complete in this genome)
1. Acetyl-CoA <=> Acetyl phosphate. Acetyl-CoA + Orthophosphate <=> CoA + Acetyl phosphate (R00230, EC 2.3.1.8). Catalysed by phosphate acetyltransferase: pta (IUA53_12005).
2. Acetyl phosphate <=> Acetate. ATP + Acetate <=> ADP + Acetyl phosphate (R00315, EC 2.7.2.1). Catalysed by acetate kinase: IUA53_12010.

## Further reactions
  Acetyl-CoA => Malonyl-CoA. ATP + Acetyl-CoA + HCO3- <=> ADP + Orthophosphate + Malonyl-CoA (R00742, EC 6.4.1.2). Catalysed by acetyl-CoA carboxylase, biotin carboxylase subunit: accC (IUA53_19370).
  Succinate <=> Fumarate. Quinone + Succinate <=> Hydroquinone + Fumarate (R02164, EC 1.3.5.1). Catalysed by succinate dehydrogenase flavoprotein subunit: sdhA (IUA53_09020); succinate dehydrogenase iron-sulfur subunit: IUA53_09025; succinate dehydrogenase cytochrome b subunit: sdhC (IUA53_09010); succinate dehydrogenase membrane anchor subunit: sdhD (IUA53_09015).
  Acetoacetyl-CoA => Acetyl-CoA. 2 Acetyl-CoA <=> CoA + Acetoacetyl-CoA (R00238, EC 2.3.1.9). Catalysed by acetyl-CoA C-acetyltransferase: IUA53_11150.
  Phosphoenolpyruvate => Oxaloacetate. Orthophosphate + Oxaloacetate <=> H2O + Phosphoenolpyruvate + CO2 (R00345, EC 4.1.1.31). Catalysed by phosphoenolpyruvate carboxylase: ppc (IUA53_03005).
  Oxaloacetate => (S)-Malate. (S)-Malate + NAD+ <=> Oxaloacetate + NADH + H+ (R00342, EC 1.1.1.37). Catalysed by malate dehydrogenase: mdh (IUA53_02990).
  Succinate => Succinyl-CoA. ATP + Succinate + CoA <=> ADP + Orthophosphate + Succinyl-CoA (R00405, EC 6.2.1.5). Catalysed by succinyl-CoA synthetase alpha subunit: sucD (IUA53_09045); succinyl-CoA synthetase beta subunit: sucC (IUA53_09040).
  Isocitrate => cis-Aconitate. Isocitrate <=> cis-Aconitate + H2O (R01900, EC 4.2.1.3). Catalysed by aconitate hydratase A / 2-methylisocitrate dehydratase: acnA (IUA53_18245).
  cis-Aconitate => Citrate. Citrate <=> cis-Aconitate + H2O (R01325, EC 4.2.1.3). Catalysed by aconitate hydratase A / 2-methylisocitrate dehydratase: acnA.
  10-Formyltetrahydrofolate => 5,10-Methenyltetrahydrofolate. 5,10-Methenyltetrahydrofolate + H2O <=> 10-Formyltetrahydrofolate + H+ (R01655, EC 3.5.4.9). Catalysed by methylenetetrahydrofolate dehydrogenase (NADP+) / methenyltetrahydrofolate cyclohydrolase: folD (IUA53_06325).
  5,10-Methenyltetrahydrofolate => 5,10-Methylenetetrahydrofolate. 5,10-Methylenetetrahydrofolate + NADP+ <=> 5,10-Methenyltetrahydrofolate + NADPH (R01220, EC 1.5.1.5). Catalysed by methylenetetrahydrofolate dehydrogenase (NADP+) / methenyltetrahydrofolate cyclohydrolase: folD.
  5,10-Methylenetetrahydrofolate => 5-Methyltetrahydrofolate. 5-Methyltetrahydrofolate + NAD+ <=> 5,10-Methylenetetrahydrofolate + NADH + H+ (R07168, EC 1.5.1.54). Catalysed by methylenetetrahydrofolate reductase (NADH): metF (IUA53_02245).
  Acetate => Acetyl-CoA. ATP + Acetate + CoA <=> AMP + Diphosphate + Acetyl-CoA (R00235, EC 6.2.1.1). Catalysed by acetyl-CoA synthetase: acs (IUA53_02870).

## Modules complete in this genome
  Phosphate acetyltransferase-acetate kinase pathway, acetyl-CoA => acetate (M00579)
